One subsystem of AGORA2 Streptococcus pneumoniae GA13224, a genome-scale metabolic model of Streptococcus pneumoniae GA13224, version 2.01: 23 reactions and 17 genes.

1. 4-amino-4-deoxychorismate synthase, EC 2.6.1.85
   chorismate + L-glutamine → 4-amino-4-deoxychorismate + L-glutamate  (cytosol)
   Genes: 760767.3.1814_21.peg or 760767.3.688_22.peg
   MetaNetX MNXR30623

2. 4-aminobenzoate synthase, EC 4.1.3.38
   4-amino-4-deoxychorismate → 4-Aminobenzoate + proton + Pyruvate  (cytosol)
   Genes: 760767.3.688_22.peg
   MetaNetX MNXR467

3. dihydropteroate synthase, EC 2.5.1.15
   2-Amino-4-hydroxy-6-hydroxymethyl-7,8-dihydropteridine + 4-Aminobenzoate → Dihydropteroate + Water  (cytosol)
   Genes: CN61_RS04645
   MetaNetX MNXR1587

4. dihydrofolate synthase, EC 6.3.2.12
   ATP + Dihydropteroate + L-glutamate → ADP + 7,8-Dihydrofolate + proton + hydrogenphosphate  (cytosol)
   Genes: 760767.3.171_11_19.peg or 760767.3.263_11_19.peg
   MetaNetX MNXR32670

5. dihydrofolate reductase, EC 1.5.1.3
   7,8-Dihydrofolate + Nicotinamide adenine dinucleotide phosphate ⇌ Folate + Nicotinamide adenine dinucleotide phosphate - reduced  (cytosol)
   Genes: CN61_RS10400
   MetaNetX MNXR2269

6. Dihydrofolate Reductase, EC 1.5.1.3
   7,8-Dihydrofolate + proton + Nicotinamide adenine dinucleotide phosphate - reduced ⇌ Nicotinamide adenine dinucleotide phosphate + 5,6,7,8-Tetrahydrofolate  (cytosol)
   Genes: 760767.3.1459_12.peg
   Rhea 15012; KEGG R00939; MetaNetX MNXR97401

7. TetrahydrofolateL-glutamate gamma-ligase (ADP-forming), EC 6.3.2.17
   ATP + L-glutamate + 5,6,7,8-Tetrahydrofolate → ADP + proton + hydrogenphosphate + Tetrahydrofolyl-[Glu](2)  (cytosol)
   Genes: 760767.3.171_11_19.peg or 760767.3.263_11_19.peg
   MetaNetX MNXR82872

8. Formate-Tetrahydrofolate Ligase, EC 6.3.2.17
   ATP + Formate + 5,6,7,8-Tetrahydrofolate → 10-Formyltetrahydrofolate + ADP + hydrogenphosphate  (cytosol)
   Genes: CN61_RS11225
   MetaNetX MNXR2319

9. Folylpolyglutamate Synthetase (10Fthf), EC 6.3.2.17
   10-Formyltetrahydrofolate + ATP + 4 L-glutamate → 10-formyltetrahydrofolate-[Glu](5) + ADP + 3 Water + proton + hydrogenphosphate  (cytosol)
   Genes: (CN61_RS04650 or CN61_RS04195) and (CN61_RS04195 or CN61_RS04650)
   MetaNetX MNXR81305

10. Methenyltetrahydrofolate Cyclohydrolase, EC 3.5.4.9
   Water + 5,10-Methenyltetrahydrofolate ⇌ 10-Formyltetrahydrofolate + proton  (cytosol)
   Genes: CN61_RS11225 or (CN61_RS07410 and CN61_RS07410)
   Rhea 23703; KEGG R01655; MetaNetX MNXR101748

11. dihydropteroate synthase, EC 2.5.1.15
   2-Amino-4-hydroxy-6-hydroxymethyl-7,8-dihydropteridine diphosphate + 4-Aminobenzoate → Dihydropteroate + Diphosphate  (cytosol)
   Genes: 760767.3.262.peg
   MetaNetX MNXR69004

12. Meso-diaminopimelate D-dehydrogenase, EC 1.4.1.16
   meso-2,6-Diaminoheptanedioate + Water + Nicotinamide adenine dinucleotide phosphate ⇌ proton + L-2-Amino-6-oxopimelate + Nicotinamide adenine dinucleotide phosphate - reduced + Ammonium  (cytosol)
   Genes: 760767.3.459.peg
   MetaNetX MNXR93769

13. Dihydroneopterin triphosphate pyrophosphatase, EC 3.6.1.-
   7,8-dihydroneopterin 3-triphosphate(4-) + Water → Dihydroneopterin monophosphate + proton + Diphosphate  (cytosol)
   MetaNetX MNXR1717

14. Dihydroneopterin monophosphate dephosphorylase, EC 3.6.1.-
   Dihydroneopterin monophosphate + Water → Dihydroneopterin + hydrogenphosphate  (cytosol)
   MetaNetX MNXR1716

15. dihydroneopterin aldolase, EC 4.1.2.25
   Dihydroneopterin → 2-Amino-4-hydroxy-6-hydroxymethyl-7,8-dihydropteridine + glycolaldehyde  (cytosol)
   Genes: 760767.3.265_7.peg
   MetaNetX MNXR1567

16. 2-amino-4-hydroxy-6-hydroxymethyldihydropteridine diphosphokinase, EC 2.7.6.3
   2-Amino-4-hydroxy-6-hydroxymethyl-7,8-dihydropteridine + ATP → 2-Amino-4-hydroxy-6-hydroxymethyl-7,8-dihydropteridine diphosphate + AMP + proton  (cytosol)
   Genes: 760767.3.265_7.peg
   MetaNetX MNXR55638

17. 5-Formethyltetrahydrofolate Cyclo-Ligase, EC 6.3.3.2
   5-formyltetrahydrofolate(2-) + ATP → ADP + 5,10-Methenyltetrahydrofolate + hydrogenphosphate  (cytosol)
   Genes: CN61_RS13235
   Rhea 10491; KEGG R02301; MetaNetX MNXR99668

18. Methylenetetrahydrofolate Dehydrogenase (NADP), EC 1.5.1.5
   5,10-Methylenetetrahydrofolate + Nicotinamide adenine dinucleotide phosphate ⇌ 5,10-Methenyltetrahydrofolate + Nicotinamide adenine dinucleotide phosphate - reduced  (cytosol)
   Genes: CN61_RS07410 and CN61_RS07410
   Rhea 22815; KEGG R01220; MetaNetX MNXR101749

19. methylenetetrahydrofolate reductase NADPH2, EC 1.5.1.20
   5-Methyltetrahydrofolate + Nicotinamide adenine dinucleotide phosphate ⇌ 2 proton + 5,10-Methylenetetrahydrofolate + Nicotinamide adenine dinucleotide phosphate - reduced  (cytosol)
   Genes: CN61_RS06370
   MetaNetX MNXR3645

20. GTP 7, 8-8, 9-Dihydrolase, EC 3.5.4.16
   GTP + Water → Formamidopyrimidine nucleoside triphosphate  (cytosol)
   Genes: CN61_RS04655
   MetaNetX MNXR2834

21. Formamidopyrimidine Nucleoside Triphosphate 7, 8-8, 9-Dihydrolase, EC 3.5.4.16
   Formamidopyrimidine nucleoside triphosphate + Water → 2,5-Diaminopyrimidine nucleoside triphosphate + Formate + proton  (cytosol)
   Genes: CN61_RS04655
   MetaNetX MNXR85297

22. GTP 7, 8-8, 9-Dihydrolase, EC 3.5.4.16
   2,5-Diaminopyrimidine nucleoside triphosphate → 2,5-Diamino-6-(5-triphosphoryl-3,4-trihydroxy-2-oxopentyl)- amino-4-oxopyrimidine  (cytosol)
   Genes: CN61_RS04655
   MetaNetX MNXR74388

23. 2-Amino-4-Hydroxy-6- (Erythro-1, 2, 3-Trihydroxypropyl) Dihydropteridine Triphosphate 7, 8-8, 9-Dihydrolase, EC 3.5.4.16
   7,8-dihydroneopterin 3-triphosphate(4-) + Water → 2,5-Diamino-6-(5-triphosphoryl-3,4-trihydroxy-2-oxopentyl)- amino-4-oxopyrimidine  (cytosol)
   Genes: CN61_RS04655
   MetaNetX MNXR74304

Subsystem: Folate metabolism